Microbial metabolism in diverse environments - Vibrio anguillarum NB10 (part 1 of 2)
KEGG pathway vau01120
Organism: Vibrio anguillarum NB10 (Prokaryotes > Bacteria > other Gammaproteobacteria > Vibrio)
Genes are placed on KEGG's reference pathway by orthology. The organism may not use every step.
Class: Pathway map

Pentose phosphate pathway (Pentose phosphate cycle) (module M00004, complete in this genome)
1. beta-D-Glucose 6-phosphate <=> D-Glucono-1,5-lactone 6-phosphate. beta-D-Glucose 6-phosphate + NADP+ <=> D-Glucono-1,5-lactone 6-phosphate + NADPH + H+ (R02736, EC 1.1.1.363, 1.1.1.49). Catalysed by glucose-6-phosphate 1-dehydrogenase: zwf (VANGNB10_cII0959). Alternatively: beta-D-Glucose 6-phosphate + NAD+ <=> D-Glucono-1,5-lactone 6-phosphate + NADH + H+ (R10907, EC 1.1.1.363). Catalysed by glucose-6-phosphate 1-dehydrogenase: zwf.
2. D-Glucono-1,5-lactone 6-phosphate <=> 6-Phospho-D-gluconate. D-Glucono-1,5-lactone 6-phosphate + H2O <=> 6-Phospho-D-gluconate (R02035, EC 3.1.1.31). Catalysed by 6-phosphogluconolactonase: pgl (VANGNB10_cII0960); 6-phosphogluconolactonase: VANGNB10_cI1459c.
3. 6-Phospho-D-gluconate <=> D-Ribulose 5-phosphate. 6-Phospho-D-gluconate + NADP+ <=> D-Ribulose 5-phosphate + CO2 + NADPH + H+ (R01528, EC 1.1.1.44). Catalysed by 6-phosphogluconate dehydrogenase: gnd (VANGNB10_cII0961). Alternatively: 6-Phospho-D-gluconate + NAD+ <=> D-Ribulose 5-phosphate + CO2 + NADH + H+ (R10221, EC 1.1.1.343). Catalysed by 6-phosphogluconate dehydrogenase: gnd.
4. D-Ribulose 5-phosphate <=> D-Xylulose 5-phosphate (R01529, EC 5.1.3.1). Catalysed by ribulose-phosphate 3-epimerase: rpe (VANGNB10_cI2379c).
5. From the product of step 3: D-Ribulose 5-phosphate <=> D-Ribose 5-phosphate. D-Ribose 5-phosphate <=> D-Ribulose 5-phosphate (R01056, EC 5.3.1.6). Catalysed by ribose 5-phosphate isomerase A: rpiA (VANGNB10_cI2239).
6. D-Ribose 5-phosphate + D-Xylulose 5-phosphate <=> Sedoheptulose 7-phosphate + D-Glyceraldehyde 3-phosphate. Sedoheptulose 7-phosphate + D-Glyceraldehyde 3-phosphate <=> D-Ribose 5-phosphate + D-Xylulose 5-phosphate (R01641, EC 2.2.1.1). Catalysed by transketolase: tktA (VANGNB10_cI0345), tktA (VANGNB10_cII0557).
7. Sedoheptulose 7-phosphate + D-Glyceraldehyde 3-phosphate <=> D-Erythrose 4-phosphate + D-Fructose 6-phosphate (R08575, EC 2.2.1.2). Catalysed by transaldolase: talB (VANGNB10_cII0556).
8. D-Erythrose 4-phosphate + D-Xylulose 5-phosphate <=> D-Fructose 6-phosphate + D-Glyceraldehyde 3-phosphate. D-Fructose 6-phosphate + D-Glyceraldehyde 3-phosphate <=> D-Erythrose 4-phosphate + D-Xylulose 5-phosphate (R01067, EC 2.2.1.1). Catalysed by transketolase: tktA.
9. D-Fructose 6-phosphate <=> alpha-D-Glucose 6-phosphate. alpha-D-Glucose 6-phosphate <=> D-Fructose 6-phosphate (R13199, EC 5.3.1.9). Catalysed by glucose-6-phosphate isomerase: pgi (VANGNB10_cI0252).
10. alpha-D-Glucose 6-phosphate <=> beta-D-Glucose 6-phosphate (R02739, EC 5.1.3.15, 5.3.1.9). Catalysed by glucose-6-phosphate 1-epimerase: VANGNB10_cI0935c; glucose-6-phosphate isomerase: pgi.

Methylcitrate cycle (module M00982, complete in this genome)
1. Oxaloacetate + Propanoyl-CoA <=> 2-Methylcitrate. 2-Methylcitrate + CoA <=> Propanoyl-CoA + Oxaloacetate + H2O (R00931, EC 2.3.3.5). Catalysed by 2-methylcitrate synthase: prpC (VANGNB10_cI1219).
2. 2-Methylcitrate <=> 2-Methyl-trans-aconitate. 2-Methylcitrate <=> 2-Methyl-trans-aconitate + H2O (R11263, EC 4.2.1.117). Catalysed by 2-methylcitrate dehydratase (2-methyl-trans-aconitate forming): acnA (VANGNB10_cI1220).
3. 2-Methyl-trans-aconitate <=> (Z)-But-2-ene-1,2,3-tricarboxylate (R11264, EC 5.3.3.-). Catalysed by 2-methylaconitate isomerase: VANGNB10_cI1221.
4. (Z)-But-2-ene-1,2,3-tricarboxylate <=> (2S,3R)-3-Hydroxybutane-1,2,3-tricarboxylate. (2S,3R)-3-Hydroxybutane-1,2,3-tricarboxylate <=> (Z)-But-2-ene-1,2,3-tricarboxylate + H2O (R04425, EC 4.2.1.99). Catalysed by aconitate hydratase 2 / 2-methylisocitrate dehydratase: acnB (VANGNB10_cI0501).
5. (2S,3R)-3-Hydroxybutane-1,2,3-tricarboxylate <=> Succinate. (2S,3R)-3-Hydroxybutane-1,2,3-tricarboxylate <=> Pyruvate + Succinate (R00409, EC 4.1.3.30). Catalysed by isocitrate/methylisocitrate lyase: aceA (VANGNB10_cI0653); methylisocitrate lyase: prpB (VANGNB10_cI1218).
6. Succinate <=> Fumarate. Quinone + Succinate <=> Hydroquinone + Fumarate (R02164, EC 1.3.5.1). Catalysed by succinate dehydrogenase flavoprotein subunit: sdhA (VANGNB10_cI1899c); succinate dehydrogenase iron-sulfur subunit: sdhB (VANGNB10_cI1898c); succinate dehydrogenase cytochrome b subunit: sdhC (VANGNB10_cI1901c); succinate dehydrogenase membrane anchor subunit: sdhD (VANGNB10_cI1900c); succinate dehydrogenase flavoprotein subunit: sdhA_frdA (VANGNB10_cI2406); succinate dehydrogenase iron-sulfur subunit: frdB (VANGNB10_cI2407); succinate dehydrogenase subunit C: frdC (VANGNB10_cI2408); succinate dehydrogenase subunit D: frdD (VANGNB10_cI2409).
7. Fumarate <=> (S)-Malate. (S)-Malate <=> Fumarate + H2O (R01082, EC 4.2.1.2). Catalysed by fumarate hydratase, class I: fumB (VANGNB10_cI1392c).
8. (S)-Malate <=> Oxaloacetate. (S)-Malate + NAD+ <=> Oxaloacetate + NADH + H+ (R00342, EC 1.1.1.37). Catalysed by malate dehydrogenase: mdh (VANGNB10_cI0308).

Ectoine biosynthesis, aspartate => ectoine (module M00033, complete in this genome)
1. L-Aspartate <=> 4-Phospho-L-aspartate. ATP + L-Aspartate <=> ADP + 4-Phospho-L-aspartate (R00480, EC 2.7.2.4). Catalysed by aspartate kinase: lysC (VANGNB10_cI0267c), VANGNB10_cI0451, VANGNB10_cII0770c; bifunctional aspartokinase / homoserine dehydrogenase 1: thrA (VANGNB10_cI2140c); bifunctional aspartokinase / homoserine dehydrogenase 2: metL (VANGNB10_cI2433).
2. 4-Phospho-L-aspartate <=> L-Aspartate 4-semialdehyde. L-Aspartate 4-semialdehyde + Orthophosphate + NADP+ <=> 4-Phospho-L-aspartate + NADPH + H+ (R02291, EC 1.2.1.11). Catalysed by aspartate-semialdehyde dehydrogenase: asd-g (VANGNB10_cI1846c), asd-b (VANGNB10_cI1915c).
3. L-Aspartate 4-semialdehyde <=> L-2,4-Diaminobutanoate. L-Glutamate + L-Aspartate 4-semialdehyde <=> 2-Oxoglutarate + L-2,4-Diaminobutanoate (R06977, EC 2.6.1.76). Catalysed by diaminobutyrate-2-oxoglutarate transaminase: VANGNB10_cI1166, ectB (VANGNB10_cII0772c).
4. L-2,4-Diaminobutanoate <=> N(gamma)-Acetyldiaminobutyrate. L-2,4-Diaminobutanoate + Acetyl-CoA <=> N(gamma)-Acetyldiaminobutyrate + CoA (R06978, EC 2.3.1.178). Catalysed by L-2,4-diaminobutyric acid acetyltransferase: ectA (VANGNB10_cII0773c).
5. N(gamma)-Acetyldiaminobutyrate <=> Ectoine. N(gamma)-Acetyldiaminobutyrate <=> H2O + Ectoine (R06979, EC 4.2.1.108). Catalysed by L-ectoine synthase: ectC (VANGNB10_cII0771c).

Ascorbate degradation, ascorbate => D-xylulose-5P (module M00550, complete in this genome)
1. Ascorbate <=> L-Ascorbate 6-phosphate. Protein N(pi)-phospho-L-histidine + Ascorbate <=> Protein histidine + L-Ascorbate 6-phosphate (R07671, EC 2.7.1.194). Catalysed by ascorbate PTS system EIIA or EIIAB component: ulaC? (VANGNB10_cII0119c); ascorbate PTS system EIIB component: ulaA (VANGNB10_cII0120c).
2. L-Ascorbate 6-phosphate <=> 3-Dehydro-L-gulonate 6-phosphate. L-Ascorbate 6-phosphate + H2O <=> 3-Dehydro-L-gulonate 6-phosphate (R07677, EC 3.1.1.-). Catalysed by L-ascorbate 6-phosphate lactonase: VANGNB10_cII0122.
3. 3-Dehydro-L-gulonate 6-phosphate <=> L-Xylulose 5-phosphate. 3-Dehydro-L-gulonate 6-phosphate + H+ <=> L-Xylulose 5-phosphate + CO2 (R07125, EC 4.1.1.85). Catalysed by 3-dehydro-L-gulonate-6-phosphate decarboxylase: sgbH (VANGNB10_cII0116c).
4. L-Xylulose 5-phosphate <=> L-Ribulose 5-phosphate. L-Ribulose 5-phosphate <=> L-Xylulose 5-phosphate (R03244, EC 5.1.3.22). Catalysed by L-ribulose-5-phosphate 3-epimerase: VANGNB10_cII0115c.
5. L-Ribulose 5-phosphate <=> D-Xylulose 5-phosphate (R05850, EC 5.1.3.4). Catalysed by L-ribulose-5-phosphate 4-epimerase: VANGNB10_cI2664c, ulaF (VANGNB10_cII0118c).

Entner-Doudoroff pathway, glucose-6P => glyceraldehyde-3P + pyruvate (module M00008, complete in this genome)
1. beta-D-Glucose 6-phosphate <=> D-Glucono-1,5-lactone 6-phosphate. Reaction R02736 (zwf), as in step 1 of module M00004.
2. D-Glucono-1,5-lactone 6-phosphate <=> 6-Phospho-D-gluconate. Reaction R02035 (pgl, VANGNB10_cI1459c), as in step 2 of module M00004.
3. 6-Phospho-D-gluconate <=> 2-Dehydro-3-deoxy-6-phospho-D-gluconate. 6-Phospho-D-gluconate <=> 2-Dehydro-3-deoxy-6-phospho-D-gluconate + H2O (R02036, EC 4.2.1.12). Catalysed by phosphogluconate dehydratase: edd (VANGNB10_cI1775).
4. 2-Dehydro-3-deoxy-6-phospho-D-gluconate <=> D-Glyceraldehyde 3-phosphate + Pyruvate (R05605, EC 4.1.2.14). Catalysed by 2-dehydro-3-deoxyphosphogluconate aldolase / (4S)-4-hydroxy-2-oxoglutarate aldolase: eda (VANGNB10_cI1772c).

Assimilatory sulfate reduction, sulfate => H2S (module M00176, complete in this genome)
1. Sulfate <=> Adenylyl sulfate. ATP + Sulfate <=> Diphosphate + Adenylyl sulfate (R00529, EC 2.7.7.4). Catalysed by sulfate adenylyltransferase subunit 1: cysN (VANGNB10_cI2310c); sulfate adenylyltransferase subunit 2: cysD (VANGNB10_cI2311c).
2. Adenylyl sulfate <=> 3'-Phosphoadenylyl sulfate. ATP + Adenylyl sulfate <=> ADP + 3'-Phosphoadenylyl sulfate (R00509, EC 2.7.1.25). Catalysed by adenylylsulfate kinase: cysC (VANGNB10_cI2309c).
3. 3'-Phosphoadenylyl sulfate <=> Sulfite. Thioredoxin + 3'-Phosphoadenylyl sulfate <=> Thioredoxin disulfide + Sulfite + Adenosine 3',5'-bisphosphate (R02021, EC 1.8.4.8). Catalysed by phosphoadenosine phosphosulfate reductase: cysH (VANGNB10_cI0264).
4. Sulfite <=> Hydrogen sulfide. Hydrogen sulfide + 3 NADP+ + 3 H2O <=> Sulfite + 3 NADPH + 3 H+ (R00858, EC 1.8.1.2). Catalysed by sulfite reductase (NADPH) flavoprotein alpha-component: cysJ (VANGNB10_cI0262); sulfite reductase (NADPH) hemoprotein beta-component: cysI (VANGNB10_cI0263).

Dissimilatory nitrate reduction, nitrate => ammonia (module M00530, complete in this genome)
1. Nitrate => Nitrite. Nitrite + Acceptor + H2O <=> Nitrate + Reduced acceptor (R00798, EC 1.7.99.-). Catalysed by nitrate reductase (cytochrome): napA (VANGNB10_cII0309c); nitrate reductase (cytochrome), electron transfer subunit: napB (VANGNB10_cII0308c). Alternatively: 2 Ferrocytochrome + Nitrate <=> 2 Ferricytochrome + Nitrite + H2O (R03071, EC 1.9.6.1). Catalysed by nitrate reductase (cytochrome): napA.
2. Nitrite <=> Ammonia. Ammonia + 3 NAD+ + 2 H2O <=> Nitrite + 3 NADH + 3 H+ (R00787, EC 1.7.1.15). Catalysed by nitrite reductase (NADH) large subunit: nirB (VANGNB10_cII0719c); nitrite reductase (NADH) small subunit: nirD (VANGNB10_cII0718c).

Phosphate acetyltransferase-acetate kinase pathway, acetyl-CoA => acetate (module M00579, complete in this genome)
1. Acetyl-CoA <=> Acetyl phosphate. Acetyl-CoA + Orthophosphate <=> CoA + Acetyl phosphate (R00230, EC 2.3.1.8). Catalysed by phosphate acetyltransferase: pta (VANGNB10_cI1741).
2. Acetyl phosphate <=> Acetate. ATP + Acetate <=> ADP + Acetyl phosphate (R00315, EC 2.7.2.1). Catalysed by acetate kinase: ackA1 (VANGNB10_cI1740), ackA2 (VANGNB10_cII0228).

Reductive pentose phosphate cycle (Calvin cycle) (module M00165, partly present)
1. CO2 + D-Ribulose 1,5-bisphosphate <=> 3-Phospho-D-glycerate. Reaction R00024. No gene is listed for this step.
2. 3-Phospho-D-glycerate <=> 3-Phospho-D-glyceroyl phosphate. ATP + 3-Phospho-D-glycerate <=> ADP + 3-Phospho-D-glyceroyl phosphate (R01512, EC 2.7.2.3). Catalysed by phosphoglycerate kinase: pgk (VANGNB10_cI0349).
3. 3-Phospho-D-glyceroyl phosphate <=> D-Glyceraldehyde 3-phosphate. D-Glyceraldehyde 3-phosphate + Orthophosphate + NAD+ <=> 3-Phospho-D-glyceroyl phosphate + NADH + H+ (R01061, EC 1.2.1.12). Catalysed by glyceraldehyde 3-phosphate dehydrogenase (phosphorylating): gap (VANGNB10_cI0936c), gapA-2 (VANGNB10_cII0186c).
4. D-Glyceraldehyde 3-phosphate <=> Glycerone phosphate (R01015, EC 5.3.1.1). Catalysed by triosephosphate isomerase (TIM): tpiA (VANGNB10_cI2420).
5. D-Glyceraldehyde 3-phosphate + Glycerone phosphate <=> D-Fructose 1,6-bisphosphate. D-Fructose 1,6-bisphosphate <=> Glycerone phosphate + D-Glyceraldehyde 3-phosphate (R01068, EC 4.1.2.13). Catalysed by fructose-bisphosphate aldolase, class II: fbaA (VANGNB10_cI0350).
6. D-Fructose 1,6-bisphosphate <=> D-Fructose 6-phosphate. D-Fructose 1,6-bisphosphate + H2O <=> D-Fructose 6-phosphate + Orthophosphate (R00762, EC 3.1.3.11). Catalysed by fructose-1,6-bisphosphatase II: glpX (VANGNB10_cI2436); fructose-1,6-bisphosphatase I: fbp (VANGNB10_cI2297).
7. D-Fructose 6-phosphate + D-Glyceraldehyde 3-phosphate <=> D-Erythrose 4-phosphate + D-Xylulose 5-phosphate. Reaction R01067 (tktA), as in step 8 of module M00004.
8. D-Erythrose 4-phosphate + Glycerone phosphate <=> Sedoheptulose 1,7-bisphosphate. Sedoheptulose 1,7-bisphosphate <=> Glycerone phosphate + D-Erythrose 4-phosphate (R01829, EC 4.1.2.13). Catalysed by fructose-bisphosphate aldolase, class II: fbaA.
9. From the product of step 7: D-Erythrose 4-phosphate + D-Fructose 6-phosphate <=> Sedoheptulose 7-phosphate + D-Glyceraldehyde 3-phosphate. Reaction R08575 (talB), as in step 7 of module M00004.
10. From the product of step 8: Sedoheptulose 1,7-bisphosphate <=> Sedoheptulose 7-phosphate. Reaction R01845. No gene is listed for this step.
11. Sedoheptulose 7-phosphate + D-Glyceraldehyde 3-phosphate <=> D-Ribose 5-phosphate + D-Xylulose 5-phosphate. Reaction R01641 (tktA), as in step 6 of module M00004.
12. D-Ribose 5-phosphate <=> D-Ribulose 5-phosphate. Reaction R01056 (rpiA), as in step 5 of module M00004.
13. From the product of step 11: D-Xylulose 5-phosphate <=> D-Ribulose 5-phosphate. Reaction R01529 (rpe), as in step 4 of module M00004.
14. D-Ribulose 5-phosphate <=> D-Ribulose 1,5-bisphosphate. ATP + D-Ribulose 5-phosphate <=> ADP + D-Ribulose 1,5-bisphosphate (R01523, EC 2.7.1.19). Catalysed by phosphoribulokinase: prkB (VANGNB10_cI2364).

Reductive citrate cycle (Arnon-Buchanan cycle) (module M00173, partly present)
1. Acetyl-CoA <=> Pyruvate. Reaction R01196 or R10866. No gene is listed for this step.
2. Pyruvate <=> Phosphoenolpyruvate. Reaction R00199 or R00206. No gene is listed for this step.
3. Phosphoenolpyruvate <=> Oxaloacetate. Orthophosphate + Oxaloacetate <=> H2O + Phosphoenolpyruvate + CO2 (R00345, EC 4.1.1.31). Catalysed by phosphoenolpyruvate carboxylase: ppc (VANGNB10_cI2399).
4. Oxaloacetate <=> (S)-Malate. Reaction R00342 (mdh), as in step 8 of module M00982.
5. (S)-Malate <=> Fumarate. Reaction R01082 (fumB), as in step 7 of module M00982.
6. Fumarate <=> Succinate. Reaction R02164 (sdhA, sdhB, sdhC, sdhD, sdhA_frdA, frdB, frdC, frdD), as in step 6 of module M00982.
7. Succinate <=> Succinyl-CoA. ATP + Succinate + CoA <=> ADP + Orthophosphate + Succinyl-CoA (R00405, EC 6.2.1.5). Catalysed by succinyl-CoA synthetase alpha subunit: sucD (VANGNB10_cI1894c); succinyl-CoA synthetase beta subunit: sucC (VANGNB10_cI1895c).
8. Succinyl-CoA <=> 2-Oxoglutarate. Reaction R01197. No gene is listed for this step.
9. 2-Oxoglutarate <=> Isocitrate. Isocitrate + NADP+ <=> 2-Oxoglutarate + CO2 + NADPH + H+ (R00267, EC 1.1.1.42). Catalysed by isocitrate dehydrogenase: icd (VANGNB10_cI1076).
10. Isocitrate <=> cis-Aconitate. Isocitrate <=> cis-Aconitate + H2O (R01900, EC 4.2.1.3). Catalysed by aconitate hydratase 2 / 2-methylisocitrate dehydratase: acnB.
11. cis-Aconitate <=> Citrate. Citrate <=> cis-Aconitate + H2O (R01325, EC 4.2.1.3). Catalysed by aconitate hydratase 2 / 2-methylisocitrate dehydratase: acnB.
12. Citrate <=> (3S)-Citryl-CoA. Reaction R01322. No gene is listed for this step.
13. (3S)-Citryl-CoA <=> Oxaloacetate + Acetyl-CoA. Reaction R00354. No gene is listed for this step.

Formaldehyde assimilation, serine pathway (module M00346, partly present)
1. Glycine <=> L-Serine. 5,10-Methylenetetrahydrofolate + Glycine + H2O <=> Tetrahydrofolate + L-Serine (R00945, EC 2.1.2.1). Catalysed by glycine hydroxymethyltransferase: glyA (VANGNB10_cI0818), glyA2 (VANGNB10_cII0255c).
2. L-Serine <=> Hydroxypyruvate. L-Serine + Glyoxylate <=> Hydroxypyruvate + Glycine (R00588, EC 2.6.1.45). Catalysed by alanine-glyoxylate transaminase / serine-glyoxylate transaminase / serine-pyruvate transaminase: VANGNB10_cI0268.
3. Hydroxypyruvate <=> D-Glycerate. D-Glycerate + NAD+ <=> Hydroxypyruvate + NADH + H+ (R01388, EC 1.1.1.29). Catalysed by glycerate dehydrogenase: VANGNB10_cI2259c.
4. D-Glycerate <=> 2-Phospho-D-glycerate. D-Glycerate + ATP <=> 2-Phospho-D-glycerate + ADP (R08572, EC 2.7.1.165). Catalysed by glycerate 2-kinase: glxK (VANGNB10_cI0502c).
5. 2-Phospho-D-glycerate <=> Phosphoenolpyruvate. 2-Phospho-D-glycerate <=> Phosphoenolpyruvate + H2O (R00658, EC 4.2.1.11). Catalysed by enolase 1/2/3: eno (VANGNB10_cI2211c).
6. Phosphoenolpyruvate <=> Oxaloacetate. Reaction R00345 (ppc), as in step 3 of module M00173.
7. Oxaloacetate <=> (S)-Malate. Reaction R00342 (mdh), as in step 8 of module M00982.
8. (S)-Malate <=> L-Malyl-CoA. Reaction R01256. No gene is listed for this step.
9. L-Malyl-CoA <=> Glyoxylate. Reaction R00473. No gene is listed for this step.
10. Glyoxylate <=> Glycine. Reaction R00588 (VANGNB10_cI0268), as in step 2 of module M00346.

Further reactions
- Acetyl-CoA <=> Malonyl-CoA. ATP + Acetyl-CoA + HCO3- <=> ADP + Orthophosphate + Malonyl-CoA (R00742, EC 6.4.1.2). Catalysed by acetyl-CoA carboxylase, biotin carboxylase subunit: accC (VANGNB10_cI2466); acetyl-CoA carboxylase carboxyl transferase subunit alpha: accA (VANGNB10_cI2031c); acetyl-CoA carboxylase carboxyl transferase subunit beta: accD1 (VANGNB10_cI0871); acetyl-CoA carboxylase biotin carboxyl carrier protein: accB (VANGNB10_cI2465).
- 3-Hydroxypropionyl-CoA <=> Propenoyl-CoA. 3-Hydroxypropionyl-CoA <=> Propenoyl-CoA + H2O (R03045, EC 4.2.1.17). Catalysed by 3-hydroxyacyl-CoA dehydrogenase / enoyl-CoA hydratase / 3-hydroxybutyryl-CoA epimerase: fadJ (VANGNB10_cI0923); 3-hydroxyacyl-CoA dehydrogenase / enoyl-CoA hydratase / 3-hydroxybutyryl-CoA epimerase / enoyl-CoA isomerase: fadB (VANGNB10_cI2694).
- Propenoyl-CoA <=> Propanoyl-CoA. Propanoyl-CoA + NADP+ <=> Propenoyl-CoA + NADPH + H+ (R00919, EC 1.3.1.-). Catalysed by acrylyl-CoA reductase (NADPH): VANGNB10_cI0023c.
- Crotonoyl-CoA <=> (S)-3-Hydroxybutanoyl-CoA. (S)-3-Hydroxybutanoyl-CoA <=> Crotonoyl-CoA + H2O (R03026, EC 4.2.1.17). Catalysed by 3-hydroxyacyl-CoA dehydrogenase / enoyl-CoA hydratase / 3-hydroxybutyryl-CoA epimerase: fadJ; 3-hydroxyacyl-CoA dehydrogenase / enoyl-CoA hydratase / 3-hydroxybutyryl-CoA epimerase / enoyl-CoA isomerase: fadB.
- (S)-3-Hydroxybutanoyl-CoA <=> Acetoacetyl-CoA. (S)-3-Hydroxybutanoyl-CoA + NAD+ <=> Acetoacetyl-CoA + NADH + H+ (R01975, EC 1.1.1.35). Catalysed by 3-hydroxyacyl-CoA dehydrogenase / enoyl-CoA hydratase / 3-hydroxybutyryl-CoA epimerase: fadJ; 3-hydroxyacyl-CoA dehydrogenase / enoyl-CoA hydratase / 3-hydroxybutyryl-CoA epimerase / enoyl-CoA isomerase: fadB.
- Acetoacetyl-CoA <=> Acetyl-CoA. 2 Acetyl-CoA <=> CoA + Acetoacetyl-CoA (R00238, EC 2.3.1.16). Catalysed by acetyl-CoA acyltransferase: fadI (VANGNB10_cI0922), fadA (VANGNB10_cI2695).
- Acetaldehyde <=> Acetyl-CoA. Acetaldehyde + CoA + NAD+ <=> Acetyl-CoA + NADH + H+ (R00228, EC 1.2.1.10). Catalysed by acetaldehyde dehydrogenase / alcohol dehydrogenase: adhE (VANGNB10_cI1844c).
- Oxaloacetate + Acetyl-CoA <=> Citrate. Citrate + CoA <=> Acetyl-CoA + H2O + Oxaloacetate (R00351, EC 2.3.3.1, 2.3.3.5). Catalysed by citrate synthase: gltA (VANGNB10_cI1902); 2-methylcitrate synthase: prpC.
- Isocitrate <=> Oxalosuccinate. Isocitrate + NADP+ <=> Oxalosuccinate + NADPH + H+ (R01899, EC 1.1.1.42). Catalysed by isocitrate dehydrogenase: icd.
- Oxalosuccinate <=> 2-Oxoglutarate. Oxalosuccinate <=> 2-Oxoglutarate + CO2 (R00268, EC 1.1.1.42). Catalysed by isocitrate dehydrogenase: icd.
- 2-Oxoglutarate <=> L-Glutamate. L-Glutamate + NADP+ + H2O <=> 2-Oxoglutarate + Ammonia + NADPH + H+ (R00248, EC 1.4.1.13). Catalysed by glutamate synthase (NADPH) large chain: gltB (VANGNB10_cI2147), gltB-2 (VANGNB10_cI2149); glutamate synthase (NADPH) small chain: gltD-1 (VANGNB10_cI2148), gltD (VANGNB10_cI2150).
- 5-Oxopentanoate <=> Glutarate. 5-Oxopentanoate + NAD+ + H2O <=> Glutarate + NADH + H+ (R02401, EC 1.2.1.20). Catalysed by succinate-semialdehyde dehydrogenase / glutarate-semialdehyde dehydrogenase: gabD (VANGNB10_cI1578c).
- L-Lysine <=> D-Lysine (R00460, EC 5.1.1.10). Catalysed by amino-acid racemase: alr2? (VANGNB10_cI1384).
- (R)-2-Hydroxyglutarate <=> 2-Oxoglutarate (R13036, EC 1.1.-.-). Catalysed by (R)-2-hydroxyglutarate dehydrogenase: VANGNB10_cI1568c.
- 5-Carboxy-2-pentenoyl-CoA <=> (3S)-3-Hydroxyadipyl-CoA. 5-Carboxy-2-pentenoyl-CoA + H2O <=> (3S)-3-Hydroxyadipyl-CoA (R06942, EC 4.2.1.17). Catalysed by 3-hydroxyacyl-CoA dehydrogenase / enoyl-CoA hydratase / 3-hydroxybutyryl-CoA epimerase: fadJ; 3-hydroxyacyl-CoA dehydrogenase / enoyl-CoA hydratase / 3-hydroxybutyryl-CoA epimerase / enoyl-CoA isomerase: fadB.
- (3S)-3-Hydroxyadipyl-CoA <=> 3-Oxoadipyl-CoA. (3S)-3-Hydroxyadipyl-CoA + NAD+ <=> 3-Oxoadipyl-CoA + NADH + H+ (R06941, EC 1.1.1.35). Catalysed by 3-hydroxyacyl-CoA dehydrogenase / enoyl-CoA hydratase / 3-hydroxybutyryl-CoA epimerase: fadJ; 3-hydroxyacyl-CoA dehydrogenase / enoyl-CoA hydratase / 3-hydroxybutyryl-CoA epimerase / enoyl-CoA isomerase: fadB.
- 3-Oxoadipyl-CoA <=> Succinyl-CoA. Succinyl-CoA + Acetyl-CoA <=> CoA + 3-Oxoadipyl-CoA (R00829, EC 2.3.1.16). Catalysed by acetyl-CoA acyltransferase: fadI, fadA.
- Acetate <=> Acetyl-CoA. ATP + Acetate + CoA <=> AMP + Diphosphate + Acetyl-CoA (R00235, EC 6.2.1.1). Catalysed by acetyl-CoA synthetase: acsA (VANGNB10_cI2463).
- Formate + Tetrahydrofolate <=> 10-Formyltetrahydrofolate. Tetrahydrofolate + Formate + ATP <=> ADP + Orthophosphate + 10-Formyltetrahydrofolate (R00943, EC 6.3.4.3). Catalysed by formate--tetrahydrofolate ligase: fhs (VANGNB10_cII0548).
- 10-Formyltetrahydrofolate <=> 5,10-Methenyltetrahydrofolate. 5,10-Methenyltetrahydrofolate + H2O <=> 10-Formyltetrahydrofolate + H+ (R01655, EC 3.5.4.9). Catalysed by methylenetetrahydrofolate dehydrogenase (NADP+) / methenyltetrahydrofolate cyclohydrolase: folD (VANGNB10_cI0959c).
- 5,10-Methenyltetrahydrofolate <=> 5,10-Methylenetetrahydrofolate. 5,10-Methylenetetrahydrofolate + NADP+ <=> 5,10-Methenyltetrahydrofolate + NADPH (R01220, EC 1.5.1.5). Catalysed by methylenetetrahydrofolate dehydrogenase (NADP+) / methenyltetrahydrofolate cyclohydrolase: folD.
- 5,10-Methylenetetrahydrofolate <=> 5-Methyltetrahydrofolate. 5-Methyltetrahydrofolate + NAD+ <=> 5,10-Methylenetetrahydrofolate + NADH + H+ (R07168, EC 1.5.1.54). Catalysed by methylenetetrahydrofolate reductase (NADH): metF (VANGNB10_cI2434).
- (2R)-3-Sulfolactate <=> 3-Sulfopyruvate. (2R)-3-Sulfolactate + NAD+ <=> 3-Sulfopyruvate + NADH + H+ (R07136, EC 1.1.1.37). Catalysed by malate dehydrogenase: mdh.
- 5-Carboxymethyl-2-hydroxymuconate <=> 5-Carboxy-2-oxohept-3-enedioate (R04379, EC 5.3.3.10). Catalysed by 5-carboxymethyl-2-hydroxymuconate isomerase: VANGNB10_cI2419c.
- 3-Oxopropanoate <=> Acetyl-CoA. 3-Oxopropanoate + CoA + NAD+ <=> Acetyl-CoA + CO2 + NADH + H+ (R00705, EC 1.2.1.18, 1.2.1.27). Catalysed by malonate-semialdehyde dehydrogenase (acetylating) / methylmalonate-semialdehyde dehydrogenase: VANGNB10_cI1346c.
- 3-Oxopropanoate <=> Acetyl-CoA. 3-Oxopropanoate + CoA + NADP+ <=> Acetyl-CoA + CO2 + NADPH + H+ (R00706, EC 1.2.1.18). Catalysed by malonate-semialdehyde dehydrogenase (acetylating) / methylmalonate-semialdehyde dehydrogenase: VANGNB10_cI1346c.
- D-Fructose 6-phosphate <=> D-Fructose 1,6-bisphosphate. ATP + D-Fructose 6-phosphate <=> ADP + D-Fructose 1,6-bisphosphate (R00756, EC 2.7.1.11). Catalysed by 6-phosphofructokinase 1: pfkA (VANGNB10_cI2437c).
- Oxaloacetate <=> Phosphoenolpyruvate. ATP + Oxaloacetate <=> ADP + Phosphoenolpyruvate + CO2 (R00341, EC 4.1.1.49). Catalysed by phosphoenolpyruvate carboxykinase (ATP): pckA (VANGNB10_cI0151c).
